A KEGG organism pathway
Organism: Streptococcus salivarius 57.I (Prokaryotes > Bacteria > Bacilli > Streptococcus)
Genes are placed on KEGG's reference pathway by orthology. The organism may not use every step.

## Reactions
- 2-Oxo-2,3-dihydrofuran-5-acetate => 3-Oxoadipate. 2-Oxo-2,3-dihydrofuran-5-acetate + H2O <=> 3-Oxoadipate (R02991, EC 3.1.1.24). Catalysed by 3-oxoadipate enol-lactonase: Ssal_01611.
- Catechol => 2-Hydroxymuconate semialdehyde. Catechol + Oxygen <=> 2-Hydroxymuconate semialdehyde (R00816, EC 1.13.11.2). Catalysed by catechol 2,3-dioxygenase: Ssal_00794.
- 2-Hydroxymuconate <=> gamma-Oxalocrotonate (R03966, EC 5.3.2.6). Catalysed by 4-oxalocrotonate tautomerase: Ssal_01187.
- 3-Sulfocatechol => 2-Hydroxymuconate. 3-Sulfocatechol + Oxygen + H2O <=> 2-Hydroxymuconate + Sulfite (R07795, EC 1.13.11.2). Catalysed by catechol 2,3-dioxygenase: Ssal_00794.

Name of this pathway: Benzoate degradation - Streptococcus salivarius 57.I
KEGG pathway stf00362
Class: Metabolism > Xenobiotics biodegradation and metabolism
